# Homologous recombination - Pseudomonas simiae PICF7
KEGG pathway pff03440
Organism: Pseudomonas simiae PICF7 (Prokaryotes > Bacteria > other Gammaproteobacteria > Pseudomonas)
Projected from a reference pathway through KEGG orthologs, so not all of it need apply to this organism.
Only part of this genome's gene assignments is listed here.
Class: Genetic Information Processing > Replication and repair

Homologous recombination (HR) is essential for the accurate repair of DNA double-strand breaks (DSBs), potentially lethal lesions. HR takes place in the late S-G2 phase of the cell cycle and involves the generation of a single-stranded region of DNA, followed by strand invasion, formation of a Holliday junction, DNA synthesis using the intact strand as a template, branch migration and resolution. It is investigated that RecA/Rad51 family proteins play a central role. The breast cancer susceptibility protein Brca2 and the RecQ helicase BLM (Bloom syndrome mutated) are tumor suppressors that maintain genome integrity, at least in part, through HR.

Genes
* PFLUOLIPICF712500: polynucleotide phosphorylase/polyadenylase [K00962; EC 2.7.7.8]
* ruvC (PFLUOLIPICF714095): Holliday junction resolvase [K01159; EC 3.1.21.10]
* PFLUOLIPICF705665: DNA helicase [K02314; EC 5.6.2.3]
* PFLUOLIPICF710915: DNA primase [K02316; EC 2.7.7.101]
* PFLUOLIPICF707845: DNA polymerase I [K02335; EC 2.7.7.7]
* dnaE (PFLUOLIPICF701950): DNA polymerase III subunit alpha [K02337; EC 2.7.7.7]
* PFLUOLIPICF708235: DNA polymerase III subunit beta [K02338; EC 2.7.7.7]
* PFLUOLIPICF703075: DNA polymerase III subunit chi [K02339; EC 2.7.7.7]
* PFLUOLIPICF711805: DNA polymerase III subunit delta [K02340; EC 2.7.7.7]
* PFLUOLIPICF715135: DNA polymerase III subunit delta' [K02341; EC 2.7.7.7]
* PFLUOLIPICF710725: DNA polymerase III subunit epsilon [K02342; EC 2.7.7.7]
* PFLUOLIPICF711955: DNA polymerase III subunit epsilon [K02342; EC 2.7.7.7]
* PFLUOLIPICF725155: DNA polymerase III subunit epsilon [K02342; EC 2.7.7.7]
* PFLUOLIPICF715745: DNA polymerase III subunit gamma/tau [K02343; EC 2.7.7.7]
* PFLUOLIPICF711430: single-stranded DNA-binding protein [K03111]
* PFLUOLIPICF721465: chromosome segregation protein SMC [K03546]
* PFLUOLIPICF721470: exonuclease SbcD [K03547]
* ruvA (PFLUOLIPICF714100): Holliday junction DNA helicase RuvA [K03550]
* ruvB (PFLUOLIPICF714105): Holliday junction DNA helicase RuvB [K03551; EC 5.6.2.4]
* recA (PFLUOLIPICF702415): recombinase RecA [K03553]
* PFLUOLIPICF702410: recombination protein RecX [K03565]
* PFLUOLIPICF712705: exodeoxyribonuclease V subunit alpha [K03581; EC 3.1.11.5]
* PFLUOLIPICF712700: exodeoxyribonuclease V subunit beta [K03582; EC 3.1.11.5]
* PFLUOLIPICF712695: exodeoxyribonuclease V subunit gamma [K03583; EC 3.1.11.5]
* PFLUOLIPICF703035: DNA repair protein RecO [K03584]
* PFLUOLIPICF708230: recombinase RecF [K03629]
* PFLUOLIPICF712380: recombinase [K03631]
* PFLUOLIPICF706960: ATP-dependent DNA helicase RecQ [K03654; EC 5.6.2.4]
* PFLUOLIPICF716390: ATP-dependent DNA helicase RecQ [K03654; EC 5.6.2.4]
* PFLUOLIPICF708915: ATP-dependent DNA helicase RecG [K03655; EC 5.6.2.4]
* uvrD (PFLUOLIPICF708555): DNA-dependent helicase [K03657; EC 5.6.2.4]
* PFLUOLIPICF706305: primosome assembly protein PriA [K04066; EC 5.6.2.4]
* recR (PFLUOLIPICF715760): recombinase RecR [K06187]
* PFLUOLIPICF713610: ssDNA exonuclease RecJ [K07462; EC 3.1.-.-]
